Arginine and proline metabolism in Bacillus subtilis subsp. subtilis str. 168
Subsystem of rh2_transposed_filled_constrained (YahyaFarooqi/AntiGEM), a genome-scale metabolic model of Bacillus subtilis subsp. subtilis str. 168. It holds 11 reactions and 16 genes.
The model file names no subsystems; reactions are grouped by the subsystem or pathway that their identifiers have in BiGG, VMH, KEGG or MetaCyc, so a group may be only a fragment of its pathway.

reaction | equation | compartment | EC | gene rule | PMID
Acetylglutamate kinase | N-Acetyl-L-glutamate + ATP -> N-Acetyl-L-glutamyl 5-phosphate + ADP | cytosol | 2.7.2.8 | argB [BSU11210] | -
N-acetyl-g-glutamyl-phosphate reductase | N-Acetyl-L-glutamyl 5-phosphate + H+ + Nicotinamide adenine dinucleotide phosphate - reduced -> N-Acetyl-L-glutamate 5-semialdehyde + Nicotinamide adenine dinucleotide phosphate + Phosphate | cytosol | 1.2.1.38 | argC [BSU11190] | -
Acetylornithine transaminase | N-Acetyl-L-glutamate 5-semialdehyde + L-Glutamate -> N2-Acetyl-L-ornithine + 2-Oxoglutarate | cytosol | 2.6.1.11 | argD [BSU11220] | -
Argininosuccinate synthase | L-Aspartate + ATP + L-Citrulline -> AMP + N(omega)-(L-Arginino)succinate + H+ + Diphosphate | cytosol | 6.3.4.5 | argG [BSU29450] | -
Argininosuccinate lyase | N(omega)-(L-Arginino)succinate -> L-Arginine + Fumarate | cytosol | 4.3.2.1 | argH [BSU29440] | -
Carbamoyl-phosphate synthase (glutamine-hydrolysing) | 2 ATP + L-Glutamine + H2O + Bicarbonate -> 2 ADP + Carbamoyl phosphate + L-Glutamate + 2 H+ + Phosphate | cytosol | 6.3.5.5 | (carA [BSU11230] and carB [BSU11240]) or (pyrAA [BSU15510] and pyrAB [BSU15520]) | -
Glutamate 5-kinase | ATP + L-Glutamate -> ADP + L-Glutamate 5-phosphate | cytosol | 2.7.2.11 | proB [BSU13120] or proJ [BSU18470] | -
Glutamate-5-semialdehyde dehydrogenase | L-Glutamate 5-phosphate + H+ + Nicotinamide adenine dinucleotide phosphate - reduced -> L-Glutamate 5-semialdehyde + Nicotinamide adenine dinucleotide phosphate + Phosphate | cytosol | 1.2.1.41 | proA [BSU13130] | -
L-glutamate 5-semialdehyde dehydratase (spontaneous) | L-Glutamate 5-semialdehyde -> 1-Pyrroline-5-carboxylate + H2O + H+ | cytosol | - | - | -
Pyrroline-5-carboxylate reductase | 1-Pyrroline-5-carboxylate + 2 H+ + Nicotinamide adenine dinucleotide phosphate - reduced -> Nicotinamide adenine dinucleotide phosphate + L-Proline | cytosol | 1.5.1.2 | proCC [BSU12910] or proH [BSU18480] or proI [BSU23800] | -
Proline oxidase  L proline  NAD | Nicotinamide adenine dinucleotide + L-Proline -> 1-Pyrroline-5-carboxylate + 2 H+ + Nicotinamide adenine dinucleotide - reduced | cytosol | 1.5.1.2, 1.5.99.8 | putB [BSU03200] | -